NAD de novo biosynthesis I (from aspartate) in an organism or community that the file does not name
Subsystem of Mergem of draft translated to metanetx (mergem v1.1.0) (natJimenez/eukaryo_methods), a genome-scale metabolic model of an organism or community that the file does not name. It holds 4 reactions and 8 genes.
The model file names no subsystems; reactions are grouped by the subsystem or pathway that their identifiers have in BiGG, VMH, KEGG or MetaCyc, so a group may be only a fragment of its pathway.

- 5-phospho-α-D-ribose 1-diphosphate + quinolinate + 2 H+ → β-nicotinate D-ribonucleotide + diphosphate + CO2 in the cytosol. quinolinate phosphoribosyltransferase (decarboxylating), encoded by gp_EGW__ZERO____NINE____EIGHT____EIGHT____SIX______FOUR____SIX______ONE__.
- H+ + β-nicotinate D-ribonucleotide + ATP → nicotinate adenine dinucleotide + diphosphate in the cytosol. nicotinate-nucleotide adenylyltransferase, encoded by gp_EGW__ZERO____ZERO____FOUR____SIX____NINE______FOUR____SIX______ONE__ or gp_EGW__ZERO____ZERO____FOUR____SIX____EIGHT______FOUR____SIX______ONE__ or gp_EGV__NINE____NINE____SEVEN____THREE____EIGHT______FOUR____SIX______ONE__ or gp_EGW__ZERO____ZERO____FOUR____THREE____ZERO______FOUR____SIX______ONE__ or gp_EGW__ZERO____EIGHT____SEVEN____ZERO____FOUR______FOUR____SIX______ONE__ or gp_EGW__ZERO____SIX____FIVE____TWO____NINE______FOUR____SIX______ONE__.
- ATP + nicotinate adenine dinucleotide + L-glutamine + H2O → H+ + L-glutamate + AMP + diphosphate + NAD+ in the cytosol. glutamine-dependent NAD(+) synthetase, encoded by gp_EGW__ZERO____ONE____NINE____TWO____SIX______FOUR____SIX______ONE__.
- ammonium + ATP + nicotinate adenine dinucleotide → H+ + AMP + diphosphate + NAD+ in the cytosol. NAD+ synthase, encoded by gp_EGW__ZERO____ONE____NINE____TWO____SIX______FOUR____SIX______ONE__.

Genes: gp_EGW__ZERO____ONE____NINE____TWO____SIX______FOUR____SIX______ONE__, gp_EGW__ZERO____ZERO____FOUR____SIX____NINE______FOUR____SIX______ONE__, gp_EGW__ZERO____ZERO____FOUR____SIX____EIGHT______FOUR____SIX______ONE__, gp_EGV__NINE____NINE____SEVEN____THREE____EIGHT______FOUR____SIX______ONE__, gp_EGW__ZERO____ZERO____FOUR____THREE____ZERO______FOUR____SIX______ONE__, gp_EGW__ZERO____EIGHT____SEVEN____ZERO____FOUR______FOUR____SIX______ONE__, gp_EGW__ZERO____SIX____FIVE____TWO____NINE______FOUR____SIX______ONE__, gp_EGW__ZERO____NINE____EIGHT____EIGHT____SIX______FOUR____SIX______ONE__